One subsystem of Mergem of draft translated to metanetx (mergem v1.1.0) (natJimenez/eukaryo_methods), a genome-scale metabolic model of an organism or community that the file does not name: 5 reactions and 13 genes.
The model file names no subsystems; reactions are grouped by the subsystem or pathway that their identifiers have in BiGG, VMH, KEGG or MetaCyc, so a group may be only a fragment of its pathway.

- D-glucopyranose + ATP -> D-glucopyranose 6-phosphate + ADP + H+ in the cytosol. glucokinase, encoded by gp_EGV__NINE____THREE____SEVEN____EIGHT____FOUR______FOUR____SIX______ONE__ or gp_EGV__NINE____FIVE____EIGHT____SIX____TWO______FOUR____SIX______ONE__ or gp_EGW__ZERO____EIGHT____SIX____TWO____SIX______FOUR____SIX______ONE__ or gp_EGV__NINE____THREE____SEVEN____EIGHT____THREE______FOUR____SIX______ONE__ or gp_EGV__NINE____SIX____THREE____FOUR____ZERO______FOUR____SIX______ONE__ or gp_EGW__ZERO____TWO____FOUR____TWO____ZERO______FOUR____SIX______ONE__ or gp_EGV__NINE____SIX____FOUR____EIGHT____NINE______FOUR____SIX______ONE__.
- α-D-glucosamine 6-phosphate + H2O <-> β-D-fructofuranose 6-phosphate + ammonium in the cytosol. glucosamine-6-phosphate deaminase, encoded by gp_EGW__ZERO____ZERO____FIVE____ZERO____FOUR______FOUR____SIX______ONE__ or gp_EGW__ONE____ZERO____TWO____FIVE____TWO______FOUR____SIX______ONE__.
- D-glucosamine 6-phosphate + acetyl-CoA -> N-acetyl-D-glucosamine 6-phosphate + H+ + CoA in the cytosol. glucosamine-6-phosphate acetyltransferase, encoded by gp_EGW__ZERO____ONE____TWO____TWO____TWO______FOUR____SIX______ONE__.
- N-acetyl-D-glucosamine 6-phosphate <-> N-acetyl-α-D-glucosamine 1-phosphate in the cytosol. phosphoacetylglucosamine mutase, encoded by gp_EGV__NINE____FOUR____FIVE____ONE____SIX______FOUR____SIX______ONE__.
- UTP + N-acetyl-α-D-glucosamine 1-phosphate + H+ -> UDP-N-acetyl-α-D-glucosamine + diphosphate in the cytosol. N-acetylglucosamine-1-phosphate uridyltransferase, encoded by gp_EGW__ONE____ONE____SIX____ONE____SEVEN______FOUR____SIX______ONE__ or gp_EGW__ZERO____SIX____ONE____SEVEN____ZERO______FOUR____SIX______ONE__.

Genes: gp_EGV__NINE____THREE____SEVEN____EIGHT____FOUR______FOUR____SIX______ONE__, gp_EGV__NINE____FIVE____EIGHT____SIX____TWO______FOUR____SIX______ONE__, gp_EGW__ZERO____EIGHT____SIX____TWO____SIX______FOUR____SIX______ONE__, gp_EGV__NINE____THREE____SEVEN____EIGHT____THREE______FOUR____SIX______ONE__, gp_EGV__NINE____SIX____THREE____FOUR____ZERO______FOUR____SIX______ONE__, gp_EGW__ZERO____TWO____FOUR____TWO____ZERO______FOUR____SIX______ONE__, gp_EGV__NINE____SIX____FOUR____EIGHT____NINE______FOUR____SIX______ONE__, gp_EGW__ZERO____ZERO____FIVE____ZERO____FOUR______FOUR____SIX______ONE__, gp_EGW__ONE____ZERO____TWO____FIVE____TWO______FOUR____SIX______ONE__, gp_EGW__ZERO____ONE____TWO____TWO____TWO______FOUR____SIX______ONE__, gp_EGW__ONE____ONE____SIX____ONE____SEVEN______FOUR____SIX______ONE__, gp_EGW__ZERO____SIX____ONE____SEVEN____ZERO______FOUR____SIX______ONE__, gp_EGV__NINE____FOUR____FIVE____ONE____SIX______FOUR____SIX______ONE__

Subsystem: UDP-N-acetyl-D-galactosamine biosynthesis II